Cardiolipin Biosynthesis CL(15:0/15:0/i-18:0/i-22:0) (SMP0204619)

Organism: Homo sapiens
Category: Metabolite Pathway / Metabolic

Summary
Cardiolipin (CL) is an important component of the inner mitochondrial membrane where it constitutes about 20% of the total lipid composition. It is essential for the optimal function of numerous enzymes that are involved in mitochondrial energy metabolism (Wikipedia). Cardiolipin biosynthesis occurs mainly in the mitochondria, but there also exists an alternative synthesis route for CDP-diacylglycerol that takes place in the endoplasmic reticulum. This second route may supplement this pathway. All membrane-localized enzymes are coloured dark green in the image. First, dihydroxyacetone phosphate (or glycerone phosphate) from glycolysis is used by the cytosolic enzyme glycerol-3-phosphate dehydrogenase [NAD(+)] to synthesize sn-glycerol 3-phosphate. Second, the mitochondrial outer membrane enzyme glycerol-3-phosphate acyltransferase esterifies an acyl-group to the sn-1 position of sn-glycerol 3-phosphate to form 1-acyl-sn-glycerol 3-phosphate (lysophosphatidic acid or LPA). Third, the enzyme 1-acyl-sn-glycerol-3-phosphate acyltransferase converts LPA into phosphatidic acid (PA or 1,2-diacyl-sn-glycerol 3-phosphate) by esterifying an acyl-group to the sn-2 position of the glycerol backbone. PA is then transferred to the inner mitochondrial membrane to continue cardiolipin synthesis. Fourth, magnesium-dependent phosphatidate cytidylyltransferase catalyzes the conversion of PA into CDP-diacylglycerol. Fifth, CDP-diacylglycerol--glycerol-3-phosphate 3-phosphatidyltransferase synthesizes phosphatidylglycerophosphate (PGP). Sixth, phosphatidylglycerophosphatase and protein-tyrosine phosphatase dephosphorylates PGP to form phosphatidylglycerol (PG). Last, cardiolipin synthase catalyzes the synthesis of cardiolipin by transferring a phosphatidyl group from a second CDP-diacylglycerol to PG. It requires a divalent metal cation cofactor.

Proteins
Glycerol-3-phosphate dehydrogenase [NAD(+)], cytoplasmic (GPD1, P21695); 1-Acyl-sn-glycerol-3-phosphate acyltransferase epsilon (AGPAT5, Q9NUQ2); Phosphatidate cytidylyltransferase 2 (CDS2, O95674); CDP-diacylglycerol--glycerol-3-phosphate 3-phosphatidyltransferase, mitochondrial (PGS1, Q32NB8); Phosphatidylglycerophosphatase and protein-tyrosine phosphatase 1 (PTPMT1, Q8WUK0); Cardiolipin synthase (CRLS1, Q9UJA2); Glycerol-3-phosphate acyltransferase

Genes in the diagram
GPAM

Metabolites
CDP-DG(15:0/15:0); CDP-DG(i-18:0/i-22:0); Coenzyme A; Cytidine monophosphate; Cytidine triphosphate; Dihydroxyacetone phosphate; Glycerol 3-phosphate; Hydrogen Ion; LysoPA(15:0/0:0); NAD; NADH; PA(15:0/15:0); Pentadecanoyl-CoA; PG(16:0/16:0); PGP(15:0/15:0); Phosphate; Pyrophosphate; Water

Reactions among these elements
1. Dihydroxyacetone phosphate + NADH => Glycerol 3-phosphate + NAD; enzyme: Glycerol-3-phosphate dehydrogenase [NAD(+)], cytoplasmic (GPD1)
2. CDP-DG(15:0/15:0) + Glycerol 3-phosphate => PGP(15:0/15:0) + Cytidine monophosphate; enzyme: CDP-diacylglycerol--glycerol-3-phosphate 3-phosphatidyltransferase, mitochondrial
3. Pentadecanoyl-CoA + Glycerol 3-phosphate => Coenzyme A + LysoPA(15:0/0:0); enzyme: Glycerol-3-phosphate acyltransferase (GPAM), glycerol-3-phosphate acyltransferase
4. LysoPA(15:0/0:0) + Pentadecanoyl-CoA => Coenzyme A + PA(15:0/15:0); enzyme: 1-Acyl-sn-glycerol-3-phosphate acyltransferase epsilon

References
PMID 16678169, PMID 21173190, PMID 22409430, PMID 16460752, PMID 24549054, PMID 7772607, PMID 14702039, PMID 17974005